Path2Models BMID000000140861: Sulfur metabolism
Organism: Synechocystis sp. PCC 6803 substr. GT-I
11 reactions and 15 genes.
The model assigns no subsystems; reactions are grouped by the KEGG pathway of their KEGG reaction, so a group may be only a fragment of its pathway. Arrows are two-way because the pipeline did not curate directions.

1. O3-acetyl-L-serine:hydrogen-sulfide 2-amino-2-carboxyethyltransferase, EC 2.5.1.47, 2.5.1.49, 2.5.1.65, 4.2.99.8
   acetate + L-cysteine zwitterion <=> O-acetyl-L-serine zwitterion + hydrogen sulfide  (intracellular)
   Genes: SYNGTI_0086 or SYNGTI_0876 or MetaCyc_GJOT_85_MONOMER or MetaCyc_GJOT_885_MONOMER

2. acetyl-CoA:L-serine O-acetyltransferase, EC 2.3.1.30
   CoA + O-acetyl-L-serine zwitterion <=> acetyl-CoA(4-) + L-serine  (intracellular)
   Genes: SYNGTI_1592 or MetaCyc_GJOT_1612_MONOMER

3. Hydrogen-sulfide:ferredoxin oxidoreductase, EC 1.8.7.1
   8 H(+) + 3 reduced ferredoxin + HSO(3)(-) <=> 3 oxidized ferredoxin + 3 H2O + hydrogen sulfide  (intracellular)
   Genes: SYNGTI_0293 or MetaCyc_GJOT_297_MONOMER

4. hydrogen-sulfide:NADP+ oxidoreductase, EC 1.8.1.2, 1.8.2.2
   3 H2O + 3 NADP(+) + hydrogen sulfide <=> 3 H(+) + 3 NADPH + HSO(3)(-)  (intracellular)
   Genes: SYNGTI_0293 or MetaCyc_GJOT_297_MONOMER

5. adenosine 3',5'-bisphosphate,sulfite:oxidized-thioredoxin oxidoreductase (3'-phosphoadenosine-5'-phosphosulfate -forming), EC 1.8.4.8
   H(+) + thioredoxin disulfide + adenosine 3',5'-bisphosphate + HSO(3)(-) <=> thioredoxin + 3'-phosphoadenosine-5'-phosphosulfate  (intracellular)
   Genes: SYNGTI_0233 or MetaCyc_GJOT_297_MONOMER or MetaCyc_GJOT_234_MONOMER

6. ATP:adenylylsulfate 3'-phosphotransferase, EC 2.7.1.25
   H(+) + 3'-phosphoadenosine-5'-phosphosulfate + ADP <=> adenosine 5'-phosphosulfate + ATP  (intracellular)
   Genes: SYNGTI_0381 or SYNGTI_2898 or MetaCyc_GJOT_386_MONOMER

7. ATP:sulfate adenylyltransferase, EC 2.7.7.4
   H(+) + ATP + sulfate <=> diphosphate(3-) + adenosine 5'-phosphosulfate  (intracellular)
   Genes: SYNGTI_1760 or MetaCyc_GJOT_1783_MONOMER

8. 3'-Phospho-5'-adenylyl sulfate 3'-phosphohydrolase, EC 3.1.3.7
   H2O + 3'-phosphoadenosine-5'-phosphosulfate <=> adenosine 5'-phosphosulfate + phosphate  (intracellular)
   Genes: SYNGTI_2898 or SYNGTI_0381

9. ADP:sulfate adenylyltransferase, EC 2.7.7.5
   H(+) + sulfate + ADP <=> adenosine 5'-phosphosulfate + phosphate  (intracellular)
   Genes: SYNGTI_1760

10. Adenylylsulfate sulfohydrolase, EC 3.6.2.1
   H2O + adenosine 5'-phosphosulfate <=> 2 H(+) + AMP + sulfate  (intracellular)
   Genes: SYNGTI_1760

11. hydrogen-sulfide:acceptor oxidoreductase, EC 1.8.99.1
   3 H2O + hydrogen sulfide + an oxidized electron acceptor <=> 6 H(+) + AH2 + HSO(3)(-)  (intracellular)
   Genes: SYNGTI_0293 or MetaCyc_GJOT_297_MONOMER